agita_genomic (mishakula-group/Dechloromonas_agitata_GSM): L-phenylalanine degradation III
Organism: an organism or community that the file does not name
27 reactions and 3 genes.

1. L-Aspartate:2-oxoglutarate aminotransferase (ASPATh), EC 2.6.1.1, 2.6.1.57, 2.6.1.27
   2-Oxoglutarate-c0 + L-Aspartate-c0 <-> L-Glutamate-c0 + Oxaloacetate-c0  (cytosol)
   Genes: NZ_KI912532_1_2686672_2685488

2. L-Tryptophan:2-oxoglutarate aminotransferase (TRPTA), EC 2.6.1.1, 2.6.1.57, 2.6.1.27
   2-Oxoglutarate-c0 + L-Tryptophan-c0 <-> L-Glutamate-c0 + Indolepyruvate-c0  (cytosol)
   Genes: NZ_KI912532_1_2686672_2685488

3. L-Phenylalanine:2-oxoglutarate aminotransferase (rxn00493_c0), EC 2.6.1.57
   2-Oxoglutarate-c0 + L-Phenylalanine-c0 <-> L-Glutamate-c0 + Phenylpyruvate-c0  (cytosol)
   Genes: NZ_KI912532_1_2686672_2685488

4. L-tyrosine:2-oxoglutarate aminotransferase (TYRTA), EC 2.6.1.57
   2-Oxoglutarate-c0 + L-Tyrosine-c0 <-> L-Glutamate-c0 + p-hydroxyphenylpyruvate-c0  (cytosol)
   Genes: NZ_KI912532_1_2686672_2685488

5. L-Cysteine:2-oxoglutarate aminotransferase (CYSAT), EC 2.6.1.1, 2.6.1.57, 2.6.1.27
   2-Oxoglutarate-c0 + L-Cysteine-c0 <-> L-Glutamate-c0 + Mercaptopyruvate-c0  (cytosol)
   Genes: NZ_KI912532_1_2686672_2685488

6. L-cysteate:2-oxoglutarate aminotransferase (AATC), EC 2.6.1.1, 2.6.1.57, 2.6.1.27
   2-Oxoglutarate-c0 + L-Cysteate-c0 <-> L-Glutamate-c0 + 3-Sulfopyruvate-c0  (cytosol)
   Genes: NZ_KI912532_1_2686672_2685488

7. 3-Sulfino-L-alanine:2-oxoglutarate aminotransferase (rxn01906_c0), EC 2.6.1.1, 2.6.1.57, 2.6.1.27
   2-Oxoglutarate-c0 + 3-Sulfinoalanine-c0 <-> L-Glutamate-c0 + 3-Sulfinopyruvate  (cytosol)
   Genes: NZ_KI912532_1_2686672_2685488

8. 5-Hydroxy-L-tryptophan:2-oxoglutarate aminotransferase (rxn01947_c0), EC 2.6.1.1, 2.6.1.57, 2.6.1.27
   2-Oxoglutarate-c0 + 5-Hydroxy-L-tryptophan <-> L-Glutamate-c0 + 5-Hydroxyindolepyruvate  (cytosol)
   Genes: NZ_KI912532_1_2686672_2685488

9. R07396 (ARAT), EC 2.6.1.57
   L-Glutamate-c0 + 4-methylthio 2-oxobutyrate-c0 <-> 2-Oxoglutarate-c0 + L-Methionine-c0  (cytosol)
   Genes: NZ_KI912532_1_2686672_2685488

10. L-erythro-4-Hydroxyglutamate:2-oxoglutarate aminotransferase (rxn15507_c0), EC 2.6.1.1, 2.6.1.57, 2.6.1.27
   2-Oxoglutarate-c0 + L-erythro-4-Hydroxyglutamate-c0 <-> L-Glutamate-c0 + (2R)-2-hydroxy-4-oxopentanedioate  (cytosol)
   Genes: NZ_KI912532_1_2686672_2685488

11. L-arogenate:2-oxoglutarate aminotransferase (rxn01270_c0), EC 2.6.1.57
   Oxaloacetate-c0 + Pretyrosine-c0 <-> L-Aspartate-c0 + Prephenate-c0  (cytosol)
   Genes: NZ_KI912532_1_2686672_2685488

12. ethanol:NAD+ oxidoreductase (ALCD2ir), EC 1.1.1.1
   NAD-c0 + Ethanol-c0 <-> H+-c0 + NADH-c0 + Acetaldehyde-c0  (cytosol)
   Genes: NZ_KI912532_1_1578478_1579611

13. retinol:NAD+ oxidoreductase (RDH1), EC 1.1.1.1
   NAD-c0 + Retinol-c0 <-> H+-c0 + NADH-c0 + Retinal-c0  (cytosol)
   Genes: NZ_KI912532_1_1578478_1579611

14. Propane-1,3-diol:NAD+ 1-oxidoreductase (ALCD3), EC 1.1.1.202
   H+-c0 + NADH-c0 + Propanal-c0 <-> NAD-c0 + Optal-c0  (cytosol)
   Genes: NZ_KI912532_1_1578478_1579611

15. Glycerol:NAD+ oxidoreductase (ALCD19), EC 1.1.1.21, 1.1.1.139
   NAD-c0 + Glycerol-c0 -> H+-c0 + NADH-c0 + D-Glyceraldehyde-c0  (cytosol)
   Genes: NZ_KI912532_1_1578478_1579611 or NZ_KI912532_1_2258826_2259962 Closed in the default model.

16. Phenylethylalcohol:NAD+ oxidoreductase (ALCD25xi), EC 1.1.1.1
   NAD-c0 + 2-phenylethanol-c0 <-> H+-c0 + NADH-c0 + alpha-Tolualdehyde-c0  (cytosol)
   Genes: NZ_KI912532_1_1578478_1579611

17. 4-Hydroxyphenylethanol:NAD+ oxidoreductase (rxn02996_c0), EC 1.1.1.1
   NAD-c0 + Tyrosol <-> H+-c0 + NADH-c0 + 4-Hydroxyphenylacetaldehyde-c0  (cytosol)
   Genes: NZ_KI912532_1_1578478_1579611

18. rxn03282 (rxn03282_c0), EC 1.1.1.1
   NAD-c0 + 5beta-Cholestane-3alpha,7alpha,26-triol <-> H+-c0 + NADH-c0 + 3alpha,7alpha-Dihydroxy-5beta-cholestan-26-al  (cytosol)
   Genes: NZ_KI912532_1_1578478_1579611

19. 3,4-dihydroxyphenylethyleneglycol:NAD+ oxidoreductase (34DHOXPEGOX), EC 1.1.1.1
   NAD-c0 + 3,4-Dihydroxyphenylethyleneglycol-c0 <-> H+-c0 + NADH-c0 + 3,4-Dihydroxymandelaldehyde-c0  (cytosol)
   Genes: NZ_KI912532_1_1578478_1579611

20. 3-Methylbutanol:NAD(P) oxidoreductase (rxn03955_c0), EC 1.1.1.1
   NAD-c0 + Isoamyl alcohol-c0 <-> H+-c0 + NADH-c0 + 3-Methylbutanal-c0  (cytosol)
   Genes: NZ_KI912532_1_1578478_1579611

21. 1-hydroxymethylnaphthalene:NAD+ oxidoreductase (rxn04726_c0), EC 1.1.1.1
   NAD-c0 + 1-Naphthalenemethanol <-> H+-c0 + NADH-c0 + 1-Naphthaldehyde  (cytosol)
   Genes: NZ_KI912532_1_1578478_1579611

22. (2-naphthyl)methanol:NAD+ oxidoreductase (rxn04736_c0), EC 1.1.1.1
   NAD-c0 + (2-Naphthyl)methanol <-> H+-c0 + NADH-c0 + 2-Naphthaldehyde  (cytosol)
   Genes: NZ_KI912532_1_1578478_1579611

23. alcophosphamide:NAD+ oxidoreductase (rxn11809_c0), EC 1.1.1.1
   H+-c0 + NADH-c0 + Aldophosphamide <-> NAD-c0 + Alcophosphamide  (cytosol)
   Genes: NZ_KI912532_1_1578478_1579611

24. 2-phenyl-1,3-propanediol monocarbamate:NAD+ oxidoreductase (rxn11834_c0), EC 1.1.1.1
   NAD-c0 + 2-Phenyl-1,3-propanediol monocarbamate <-> H+-c0 + NADH-c0 + 3-Carbamoyl-2-phenylpropionaldehyde  (cytosol)
   Genes: NZ_KI912532_1_1578478_1579611

25. 4-hydroxy-5-phenyltetrahydro-1,3-oxazin-2-one:NAD+ oxidoreductase (rxn11838_c0), EC 1.1.1.1
   NAD-c0 + 4-Hydroxy-5-phenyltetrahydro-1,3-oxazin-2-one <-> H+-c0 + NADH-c0 + 5-Phenyl-1,3-oxazinane-2,4-dione  (cytosol)
   Genes: NZ_KI912532_1_1578478_1579611

26. trans-3-Chloro-2-propene-1-ol:NAD+ oxidoreductase (rxn14054_c0), EC 1.1.1.1
   NAD-c0 + trans-3-Chloro-2-propene-1-ol <-> H+-c0 + NADH-c0 + 3-Chloroallyl aldehyde  (cytosol)
   Genes: NZ_KI912532_1_1578478_1579611

27. cis-3-Chloro-2-propene-1-ol:NAD+ oxidoreductase (rxn14089_c0), EC 1.1.1.1
   NAD-c0 + cis-3-Chloro-2-propene-1-ol <-> H+-c0 + NADH-c0 + cis-3-Chloroallyl aldehyde  (cytosol)
   Genes: NZ_KI912532_1_1578478_1579611

Genes: NZ_KI912532_1_2686672_2685488, NZ_KI912532_1_1578478_1579611, NZ_KI912532_1_2258826_2259962